Glycerophospholipid metabolism in Staphylococcus epidermidis VCU120 (part 1 of 2)
Subsystem of AGORA2 Staphylococcus epidermidis VCU120, a genome-scale metabolic model of Staphylococcus epidermidis VCU120, version 2.01. It holds 174 reactions and 70 genes.

1. 14-methyl-hexa-decanoyl-ACP[acyl-carrier-protein] transferase, EC 2.3.1.180
   14-methyl-hexa-decanoyl-ACP + CoA ⇌ acyl carrier protein + fa12coa,Anteiso-C17:0 CoA Anteisoheptadecanoyl-CoA  (cytosol)
   Genes: WP_002469385.1 or SEVCU120_RS09035

2. 2-methylbutanoyl-CoA[acyl-carrier-protein] transferase, EC 2.3.1.180
   2-methylbutanoyl-CoA(4-) + acyl carrier protein ⇌ 2-methylbutanoyl-ACP,2-methylbutyryl-ACP + CoA  (cytosol)
   Genes: WP_002469385.1 or SEVCU120_RS09035

3. 12-methyl-tetra-decanoyl-ACP[acyl-carrier-protein] transferase, EC 2.3.1.180
   12-methyl-tetra-decanoyl-ACP + CoA ⇌ acyl carrier protein + fa4coa,Anteiso-C15:0 CoA Anteisopentadecanoyl-CoA  (cytosol)
   Genes: WP_002469385.1 or SEVCU120_RS09035

4. 2-methylpropionyl-CoA[acyl-carrier-protein] transferase, EC 2.3.1.180
   acyl carrier protein + isobutyryl-CoA(4-) ⇌ 2-methylpropionyl-ACP,isobutyryl-ACP + CoA  (cytosol)
   Genes: WP_002469385.1 or SEVCU120_RS09035

5. 14-methyl-pentadecanoyl-ACP[acyl-carrier-protein] transferase, EC 2.3.1.180
   14-methyl-pentadecanoyl-ACP + CoA ⇌ acyl carrier protein + fa6coa,Iso-C16:0 CoA Isohexadecanoyl-CoA  (cytosol)
   Genes: SEVCU120_RS09035 or WP_002469385.1

6. 15-methyl-hexa-decanoyl-ACP[acyl-carrier-protein] transferase, EC 2.3.1.180
   15-methyl-hexa-decanoyl-ACP + CoA ⇌ acyl carrier protein + fa11coa, Iso-C17:0 CoA Isoheptadecanoyl-CoA  (cytosol)
   Genes: WP_002469385.1 or SEVCU120_RS09035

7. 13-methyl-tetra-decanoyl-ACP[acyl-carrier-protein] transferase, EC 2.3.1.180
   13-methyl-tetra-decanoyl-ACP + CoA ⇌ acyl carrier protein + fa3coa,Iso-C15:0 CoA Isopentadecanoyl-CoA  (cytosol)
   Genes: WP_002469385.1 or SEVCU120_RS09035

8. 12-methyl-tridecanoyl-ACP[acyl-carrier-protein] transferase, EC 2.3.1.180
   12-methyl-tridecanoyl-ACP + CoA ⇌ acyl carrier protein + fa1coa,Iso-C14:0 CoA Isotetradecanoyl-CoA  (cytosol)
   Genes: WP_002469385.1 or SEVCU120_RS09035

9. 3-methylbutanoyl-CoA[acyl-carrier-protein] transferase, EC 2.3.1.180
   acyl carrier protein + Isovaleryl-CoA ⇌ 3-methylbutanoyl-ACP,isovaleryl-ACP + CoA  (cytosol)
   Genes: WP_002469385.1 or SEVCU120_RS09035

10. hexadecanoyl-ACP[acyl-carrier-protein] transferase, EC 2.3.1.180
   CoA + Palmitoyl-ACP (n-C16:0ACP) ⇌ acyl carrier protein + Palmitoyl-CoA (n-C16:0CoA)  (cytosol)
   Genes: WP_002469385.1 or SEVCU120_RS09035

11. stearyl-ACP[acyl-carrier-protein] transferase, EC 2.3.1.180
   CoA + Octadecanoyl-ACP (n-C18:0ACP) ⇌ acyl carrier protein + Stearoyl-CoA (n-C18:0CoA)  (cytosol)
   Genes: SEVCU120_RS09035 or WP_002469385.1

12. tetradecanoyl-ACP[acyl-carrier-protein] transferase, EC 2.3.1.180
   CoA + Myristoyl-ACP (n-C14:0ACP) ⇌ acyl carrier protein + Tetradecanoyl-CoA (n-C14:0CoA)  (cytosol)
   Genes: WP_002469385.1 or SEVCU120_RS09035

13. myristoyl-1-acylglycerol-3-phosphate O-acyltransferase, EC 2.3.1.51
   1-tetradecanoyl-sn-glycerol 3-phosphate + Tetradecanoyl-CoA (n-C14:0CoA) → CoA + 1,2-ditetradecanoyl-sn-glycerol 3-phosphate  (cytosol)
   Genes: EQW00_RS05675 or SEVCU120_RS01385

14. CDP-diacylglycerol synthetase (n-C14:0), EC 2.7.7.41
   CTP + H+ + 1,2-ditetradecanoyl-sn-glycerol 3-phosphate → CDP-1,2-ditetradecanoylglycerol + Diphosphate  (cytosol)
   Genes: SEVCU120_RS09185 or EQW00_RS07940

15. Phosphatidylglycerol synthase (n-C14:0), EC 2.7.8.5
   CDP-1,2-ditetradecanoylglycerol + Glycerol 3-phosphate → CMP + H+ + Phosphatidylglycerophosphate (ditetradecanoyl, n-C14:0)  (cytosol)
   Genes: pgsA or SEVCU120_RS09295

16. stearoyl-1-acylglycerol-3-phosphate O-acyltransferase, EC 2.3.1.51
   1-octadecanoyl-sn-glycerol 3-phosphate + Stearoyl-CoA (n-C18:0CoA) → CoA + 1,2-dioctadecanoyl-sn-glycerol 3-phosphate  (cytosol)
   Genes: EQW00_RS05675 or SEVCU120_RS01385

17. CDP-diacylglycerol synthetase (n-C18:0), EC 2.7.7.41
   CTP + H+ + 1,2-dioctadecanoyl-sn-glycerol 3-phosphate → CDP-1,2-dioctadecanoylglycerol + Diphosphate  (cytosol)
   Genes: EQW00_RS07940 or SEVCU120_RS09185

18. Phosphatidylglycerol synthase (n-C18:0), EC 2.7.8.5
   CDP-1,2-dioctadecanoylglycerol + Glycerol 3-phosphate → CMP + H+ + Phosphatidylglycerophosphate (dioctadecanoyl, n-C18:0)  (cytosol)
   Genes: SEVCU120_RS09295 or pgsA

19. phosphatidylglycerol phosphate phosphatase (n-C18:0), EC 3.1.3.27
   H2O + Phosphatidylglycerophosphate (dioctadecanoyl, n-C18:0) → Phosphatidylglycerol (dioctadecanoyl, n-C18:0) + phosphate  (cytosol)

20. stearoyl-cardiolipin synthase, EC 2.7.8.-
   2 Phosphatidylglycerol (dioctadecanoyl, n-C18:0) ⇌ cardiolipin (tetraoctadecanoyl, n-C18:0) + Glycerol  (cytosol)
   Genes: SEVCU120_RS02880

21. myristoyl-cardiolipin synthase, EC 2.7.8.-
   2 Phosphatidylglycerol (ditetradecanoyl, n-C14:0) ⇌ cardiolipin (tetratetradecanoyl, n-C14:0) + Glycerol  (cytosol)
   Genes: SEVCU120_RS02880

22. palmitoyl-cardiolipin synthase, EC 2.7.8.-
   2 Phosphatidylglycerol (dihexadecanoyl, n-C16:0) ⇌ cardiolipin (tetrahexadecanoyl, n-C16:0) + Glycerol  (cytosol)
   Genes: SEVCU120_RS02880

23. anteisopentadecanoyl-cardiolipin synthase, EC 2.7.8.-
   2 Phosphatidylglycerol (12-methyl-tetradecanoyl, anteiso-C15) ⇌ cardiolipin (12-methyl-tetradecanoyl, anteiso-C15) + Glycerol  (cytosol)
   Genes: SEVCU120_RS02880

24. anteisoheptadecanoyl-cardiolipin synthase, EC 2.7.8.-
   2 Phosphatidylglycerol (14-methyl-hexadecanoyl, anteiso-C17) ⇌ cardiolipin (14-methyl-hexadecanoyl, anteiso-C17) + Glycerol  (cytosol)
   Genes: SEVCU120_RS02880

25. isotetradecanoyl-cardiolipin synthase, EC 2.7.8.-
   2 Phosphatidylglycerol (12-methyltridecanoyl, iso-C14) ⇌ cardiolipin (12-methyl-tridecanoyl, iso-C14) + Glycerol  (cytosol)
   Genes: SEVCU120_RS02880

26. isopentadecanoyl-cardiolipin synthase, EC 2.7.8.-
   2 Phosphatidylglycerol (13-methyltetradecanoyl, iso-C15) ⇌ cardiolipin (13-methyl-tetradecanoyl, iso-C15) + Glycerol  (cytosol)
   Genes: SEVCU120_RS02880

27. isohexadecanoyl-cardiolipin synthase, EC 2.7.8.-
   2 Phosphatidylglycerol (14-methylpentadecanoyl, iso-C16) ⇌ cardiolipin (14-methyl-pentadecanoyl, iso-C16) + Glycerol  (cytosol)
   Genes: SEVCU120_RS02880

28. isoheptadecanoyl-cardiolipin synthase, EC 2.7.8.-
   2 Phosphatidylglycerol (15-methyl-hexadecanoyl, iso-C17) ⇌ cardiolipin (15-methyl-hexadecanoyl, iso-C17) + Glycerol  (cytosol)
   Genes: SEVCU120_RS02880

29. Glycerol dehydrogenase, EC 1.1.1.6
   Glycerol + NAD+ → glycerone + H+ + NADH  (cytosol)
   Genes: (SEVCU120_RS06355 or WP_002487806.1) or (WP_002487806.1 or SEVCU120_RS06355)

30. Glycerol Kinase, EC 2.7.1.30
   ATP + Glycerol → ADP + Glycerol 3-phosphate + H+  (cytosol)
   Genes: SEVCU120_RS09380 or glpK

31. glycerol-3-phosphate acyltransferase (C12:0), EC 2.3.1.15
   Dodecanoyl-ACP (n-C12:0ACP) + Glycerol 3-phosphate → 1-acyl-sn-glycerol 3-phosphate(2-) + acyl carrier protein  (cytosol)
   Genes: plsY or (SEVCU120_RS09635 and SEVCU120_RS09030)

32. 1-tetradecanoyl-sn-glycerol 3-phosphate O-acyltransferase (n-C12:0), EC 2.3.1.51
   1-acyl-sn-glycerol 3-phosphate(2-) + Dodecanoyl-ACP (n-C12:0ACP) → acyl carrier protein + 1,2-didodecanoyl-sn-glycerol 3-phosphate  (cytosol)
   Genes: EQW00_RS05675 or SEVCU120_RS01385

33. CDP-diacylglycerol synthetase (n-C12:0), EC 2.7.7.41
   CTP + H+ + 1,2-didodecanoyl-sn-glycerol 3-phosphate → CDP-1,2-didodecanoylglycerol + Diphosphate  (cytosol)
   Genes: SEVCU120_RS09185 or EQW00_RS07940

34. Phosphatidylglycerol synthase (n-C12:0), EC 2.7.8.5
   CDP-1,2-didodecanoylglycerol + Glycerol 3-phosphate → CMP + H+ + Phosphatidylglycerophosphate (didodecanoyl, n-C12:0)  (cytosol)
   Genes: SEVCU120_RS09295 or pgsA

35. Lysophospholipase L1 (2-acylglycerophosphotidate, n-C12:0), EC 3.1.1.5
   1-acyl-sn-glycerol 3-phosphate(2-) + H2O → laurate + Glycerol 3-phosphate + H+  (cytosol)
   Genes: EQW00_RS07735 or WP_002484455.1 or WP_000558975.1 or SEVCU120_RS09390 or SEVCU120_RS06195 or SEVCU120_RS01230

36. glycerol-3-phosphate acyltransferase (C14:0), EC 2.3.1.15
   Glycerol 3-phosphate + Myristoyl-ACP (n-C14:0ACP) → 1-tetradecanoyl-sn-glycerol 3-phosphate + acyl carrier protein  (cytosol)
   Genes: plsY or (SEVCU120_RS09635 and SEVCU120_RS09030)

37. 1-tetradecanoyl-sn-glycerol 3-phosphate O-acyltransferase (n-C14:0), EC 2.3.1.51
   1-tetradecanoyl-sn-glycerol 3-phosphate + Myristoyl-ACP (n-C14:0ACP) → acyl carrier protein + 1,2-ditetradecanoyl-sn-glycerol 3-phosphate  (cytosol)
   Genes: EQW00_RS05675 or SEVCU120_RS01385

38. Lysophospholipase L1 (2-acylglycerophosphotidate, n-C14:0), EC 3.1.1.5
   1-tetradecanoyl-sn-glycerol 3-phosphate + H2O → Glycerol 3-phosphate + H+ + tetradecanoate (n-C14:0)  (cytosol)
   Genes: SEVCU120_RS09390 or WP_002484455.1 or WP_000558975.1 or EQW00_RS07735 or SEVCU120_RS01230 or SEVCU120_RS06195

39. glycerol-3-phosphate acyltransferase (C14:1), EC 2.3.1.15
   Glycerol 3-phosphate + cis-tetradec-7-enoyl-[acyl-carrier protein] (n-C14:1) → 1-tetradec-7-enoyl-sn-glycerol 3-phosphate + acyl carrier protein  (cytosol)
   Genes: plsY or (SEVCU120_RS09635 and SEVCU120_RS09030)

40. 1-tetradec-7-enoyl-sn-glycerol 3-phosphate O-acyltransferase (n-C14:1), EC 2.3.1.51
   1-tetradec-7-enoyl-sn-glycerol 3-phosphate + cis-tetradec-7-enoyl-[acyl-carrier protein] (n-C14:1) → acyl carrier protein + 1,2-ditetradec-7-enoyl-sn-glycerol 3-phosphate  (cytosol)
   Genes: SEVCU120_RS01385 or EQW00_RS05675

41. CDP-diacylglycerol synthetase (n-C14:1), EC 2.7.7.41
   CTP + H+ + 1,2-ditetradec-7-enoyl-sn-glycerol 3-phosphate → CDP-1,2-ditetradec-7-enoylglycerol + Diphosphate  (cytosol)
   Genes: SEVCU120_RS09185 or EQW00_RS07940

42. Phosphatidylglycerol synthase (n-C14:1), EC 2.7.8.5
   CDP-1,2-ditetradec-7-enoylglycerol + Glycerol 3-phosphate → CMP + H+ + Phosphatidylglycerophosphate (ditetradec-7-enoyl, n-C14:1)  (cytosol)
   Genes: pgsA or SEVCU120_RS09295

43. Lysophospholipase L1 (2-acylglycerophosphotidate, n-C14:1), EC 3.1.1.5
   1-tetradec-7-enoyl-sn-glycerol 3-phosphate + H2O → Glycerol 3-phosphate + H+ + tetradecenoate (n-C14:1)  (cytosol)
   Genes: SEVCU120_RS01230 or SEVCU120_RS06195 or WP_000558975.1 or WP_002484455.1 or SEVCU120_RS09390 or EQW00_RS07735

44. glycerol-3-phosphate acyltransferase (C16:0), EC 2.3.1.15
   Glycerol 3-phosphate + Palmitoyl-ACP (n-C16:0ACP) → 1-hexadecanoyl-sn-glycerol 3-phosphate + acyl carrier protein  (cytosol)
   Genes: plsY or (SEVCU120_RS09635 and SEVCU120_RS09030)

45. palmitoyl-1-acylglycerol-3-phosphate O-acyltransferase, EC 2.3.1.51
   1-hexadecanoyl-sn-glycerol 3-phosphate + Palmitoyl-CoA (n-C16:0CoA) → CoA + 1,2-dihexadecanoyl-sn-glycerol 3-phosphate  (cytosol)
   Genes: SEVCU120_RS01385 or EQW00_RS05675

46. CDP-diacylglycerol synthetase (n-C16:0), EC 2.7.7.41
   CTP + H+ + 1,2-dihexadecanoyl-sn-glycerol 3-phosphate → CDP-1,2-dihexadecanoylglycerol + Diphosphate  (cytosol)
   Genes: EQW00_RS07940 or SEVCU120_RS09185

47. Phosphatidylglycerol synthase (n-C16:0), EC 2.7.8.5
   CDP-1,2-dihexadecanoylglycerol + Glycerol 3-phosphate → CMP + H+ + Phosphatidylglycerophosphate (dihexadecanoyl, n-C16:0)  (cytosol)
   Genes: pgsA or SEVCU120_RS09295

48. 1-hexadecanoyl-sn-glycerol 3-phosphate O-acyltransferase (n-C16:0), EC 2.3.1.51
   1-hexadecanoyl-sn-glycerol 3-phosphate + Palmitoyl-ACP (n-C16:0ACP) → acyl carrier protein + 1,2-dihexadecanoyl-sn-glycerol 3-phosphate  (cytosol)
   Genes: SEVCU120_RS01385 or EQW00_RS05675

49. Lysophospholipase L1 (2-acylglycerophosphotidate, n-C16:0), EC 3.1.1.5
   1-hexadecanoyl-sn-glycerol 3-phosphate + H2O → Glycerol 3-phosphate + H+ + Hexadecanoate (n-C16:0)  (cytosol)
   Genes: WP_000558975.1 or WP_002484455.1 or SEVCU120_RS09390 or EQW00_RS07735 or SEVCU120_RS06195 or SEVCU120_RS01230

50. glycerol-3-phosphate acyltransferase (C16:1), EC 2.3.1.15
   Glycerol 3-phosphate + cis-hexadec-9-enoyl-[acyl-carrier protein] (n-C16:1) → 1-hexadec-9-enoyl-sn-glycerol 3-phosphate + acyl carrier protein  (cytosol)
   Genes: plsY or (SEVCU120_RS09635 and SEVCU120_RS09030)

51. 1-hexadec-7-enoyl-sn-glycerol 3-phosphate O-acyltransferase (n-C16:1), EC 2.3.1.51
   1-hexadec-9-enoyl-sn-glycerol 3-phosphate + cis-hexadec-9-enoyl-[acyl-carrier protein] (n-C16:1) → acyl carrier protein + 1,2-dihexadec-9-enoyl-sn-glycerol 3-phosphate  (cytosol)
   Genes: EQW00_RS05675 or SEVCU120_RS01385

52. CDP-diacylglycerol synthetase (n-C16:1), EC 2.7.7.41
   CTP + H+ + 1,2-dihexadec-9-enoyl-sn-glycerol 3-phosphate → CDP-1,2-dihexadec-9-enoylglycerol + Diphosphate  (cytosol)
   Genes: SEVCU120_RS09185 or EQW00_RS07940

53. Phosphatidylglycerol synthase (n-C16:1), EC 2.7.8.5
   CDP-1,2-dihexadec-9-enoylglycerol + Glycerol 3-phosphate → CMP + H+ + Phosphatidylglycerophosphate (dihexadec-9-enoyl, n-C16:1)  (cytosol)
   Genes: pgsA or SEVCU120_RS09295

54. Lysophospholipase L1 (2-acylglycerophosphotidate, n-C16:1), EC 3.1.1.5
   1-hexadec-9-enoyl-sn-glycerol 3-phosphate + H2O → Glycerol 3-phosphate + H+ + Hexadecenoate (n-C16:1)  (cytosol)
   Genes: SEVCU120_RS01230 or SEVCU120_RS06195 or SEVCU120_RS09390 or WP_000558975.1 or WP_002484455.1 or EQW00_RS07735

55. glycerol-3-phosphate acyltransferase (C18:0), EC 2.3.1.15
   Glycerol 3-phosphate + Octadecanoyl-ACP (n-C18:0ACP) → 1-octadecanoyl-sn-glycerol 3-phosphate + acyl carrier protein  (cytosol)
   Genes: plsY or (SEVCU120_RS09030 and SEVCU120_RS09635)

56. 1-octadecanoyl-sn-glycerol 3-phosphate O-acyltransferase (n-C18:0), EC 2.3.1.51
   1-octadecanoyl-sn-glycerol 3-phosphate + Octadecanoyl-ACP (n-C18:0ACP) → acyl carrier protein + 1,2-dioctadecanoyl-sn-glycerol 3-phosphate  (cytosol)
   Genes: EQW00_RS05675 or SEVCU120_RS01385

57. Phosphatidate phosphatase (n-C18:0), EC 3.1.3.4
   H2O + 1,2-dioctadecanoyl-sn-glycerol 3-phosphate → 1,2-Diacyl-sn-glycerol (dioctadecanoyl, n-C18:0) + phosphate  (cytosol)

58. diacylglycerol kinase (n-C18:0), EC 2.7.1.107
   1,2-Diacyl-sn-glycerol (dioctadecanoyl, n-C18:0) + ATP → ADP + H+ + 1,2-dioctadecanoyl-sn-glycerol 3-phosphate  (cytosol)
   Genes: EQW00_RS06400 or SEVCU120_RS09985 or WP_001830377.1

59. Lysophospholipase L1 (2-acylglycerophosphotidate, n-C18:0), EC 3.1.1.5
   1-octadecanoyl-sn-glycerol 3-phosphate + H2O → Glycerol 3-phosphate + H+ + octadecanoate (n-C18:0)  (cytosol)
   Genes: EQW00_RS07735 or WP_000558975.1 or WP_002484455.1 or SEVCU120_RS09390 or SEVCU120_RS06195 or SEVCU120_RS01230

60. glycerol-3-phosphate acyltransferase (C18:1), EC 2.3.1.15
   Glycerol 3-phosphate + cis-octadec-11-enoyl-[acyl-carrier protein] (n-C18:1) → 1-octadec-11-enoyl-sn-glycerol 3-phosphate + acyl carrier protein  (cytosol)
   Genes: plsY or (SEVCU120_RS09635 and SEVCU120_RS09030)

61. 1-octadec-7-enoyl-sn-glycerol 3-phosphate O-acyltransferase (n-C18:1), EC 2.3.1.51
   1-octadec-11-enoyl-sn-glycerol 3-phosphate + cis-octadec-11-enoyl-[acyl-carrier protein] (n-C18:1) → acyl carrier protein + 1,2-dioctadec-11-enoyl-sn-glycerol 3-phosphate  (cytosol)
   Genes: EQW00_RS05675 or SEVCU120_RS01385

62. CDP-diacylglycerol synthetase (n-C18:1), EC 2.7.7.41
   CTP + H+ + 1,2-dioctadec-11-enoyl-sn-glycerol 3-phosphate → CDP-1,2-dioctadec-11-enoylglycerol + Diphosphate  (cytosol)
   Genes: SEVCU120_RS09185 or EQW00_RS07940

63. Phosphatidylglycerol synthase (n-C18:1), EC 2.7.8.5
   CDP-1,2-dioctadec-11-enoylglycerol + Glycerol 3-phosphate → CMP + H+ + Phosphatidylglycerophosphate (dioctadec-11-enoyl, n-C18:1)  (cytosol)
   Genes: SEVCU120_RS09295 or pgsA

64. Lysophospholipase L1 (2-acylglycerophosphotidate, n-C18:1), EC 3.1.1.5
   1-octadec-11-enoyl-sn-glycerol 3-phosphate + H2O → Glycerol 3-phosphate + H+ + octadecenoate (n-C18:1)  (cytosol)
   Genes: SEVCU120_RS01230 or SEVCU120_RS06195 or EQW00_RS07735 or SEVCU120_RS09390 or WP_002484455.1 or WP_000558975.1

65. anteisopentadecanoyl-glycerol-3-phosphate O-acyltransferase, EC 2.3.1.15
   fa4coa,Anteiso-C15:0 CoA Anteisopentadecanoyl-CoA + Glycerol 3-phosphate + H+ → 1-anteisopentadecanoyl-sn-glycerol 3-phosphate (12-methyl-tetradecanoyl, anteiso-C15) + CoA  (cytosol)
   Genes: plsY or (SEVCU120_RS09635 and SEVCU120_RS09030)

66. anteisopentadecanoyl-1-acylglycerol-3-phosphate O-acyltransferase, EC 2.3.1.51
   1-anteisopentadecanoyl-sn-glycerol 3-phosphate (12-methyl-tetradecanoyl, anteiso-C15) + fa4coa,Anteiso-C15:0 CoA Anteisopentadecanoyl-CoA → CoA + H+ + 1,2-dianteisopentadecanoyl-sn-glycerol 3-phosphate (12-methyl-tetradecanoyl, anteiso-C15)  (cytosol)
   Genes: SEVCU120_RS01385 or EQW00_RS05675

67. anteisopentadecanoyl-phosphatidate cytidylyltransferase, EC 2.7.7.41
   CTP + H+ + 1,2-dianteisopentadecanoyl-sn-glycerol 3-phosphate (12-methyl-tetradecanoyl, anteiso-C15) → CDP-1,2-dianteisopentadecanoylglycerol (12-methyl-tetradecanoyl, anteiso-C15) + Diphosphate  (cytosol)
   Genes: SEVCU120_RS09185 or EQW00_RS07940

68. anteisopentadecanoyl-CDPdiacylglycerolsn-glycerol-3-phosphate 3-phosphatidyltransferase, EC 2.7.8.5
   CDP-1,2-dianteisopentadecanoylglycerol (12-methyl-tetradecanoyl, anteiso-C15) + Glycerol 3-phosphate → CMP + H+ + Phosphatidylglycerophosphate (12-methyl-tetradecanoyl, anteiso-C15)  (cytosol)
   Genes: pgsA or SEVCU120_RS09295

69. anteisoheptadecanoyl-glycerol-3-phosphate O-acyltransferase, EC 2.3.1.15
   fa12coa,Anteiso-C17:0 CoA Anteisoheptadecanoyl-CoA + Glycerol 3-phosphate → 1-anteisoheptadecanoyl-sn-glycerol 3-phosphate (14-methyl-hexadecanoyl, anteiso-C17) + CoA  (cytosol)
   Genes: plsY or (SEVCU120_RS09030 and SEVCU120_RS09635)

70. anteisoheptadecanoyl-1-acylglycerol-3-phosphate O-acyltransferase, EC 2.3.1.51
   1-anteisoheptadecanoyl-sn-glycerol 3-phosphate (14-methyl-hexadecanoyl, anteiso-C17) + fa12coa,Anteiso-C17:0 CoA Anteisoheptadecanoyl-CoA → CoA + 1,2-dianteisoheptadecanoyl-sn-glycerol 3-phosphate (14-methyl-hexadecanoyl, anteiso-C17)  (cytosol)
   Genes: EQW00_RS05675 or SEVCU120_RS01385

71. anteisoheptadecanoyl-phosphatidate cytidylyltransferase, EC 2.7.7.41
   CTP + H+ + 1,2-dianteisoheptadecanoyl-sn-glycerol 3-phosphate (14-methyl-hexadecanoyl, anteiso-C17) → CDP-1,2-dianteisoheptadecanoylglycerol (14-methyl-hexadecanoyl, anteiso-C17) + Diphosphate  (cytosol)
   Genes: EQW00_RS07940 or SEVCU120_RS09185

72. anteisoheptadecanoyl-CDPdiacylglycerolsn-glycerol-3-phosphate 3-phosphatidyltransferase, EC 2.7.8.5
   CDP-1,2-dianteisoheptadecanoylglycerol (14-methyl-hexadecanoyl, anteiso-C17) + Glycerol 3-phosphate → CMP + H+ + Phosphatidylglycerophosphate (14-methyl-hexadecanoyl, anteiso-C17)  (cytosol)
   Genes: SEVCU120_RS09295 or pgsA

73. anteisoheptadecanoyl-Phosphatidylglycerophosphate phosphohydrolase, EC 3.1.3.27
   H2O + Phosphatidylglycerophosphate (14-methyl-hexadecanoyl, anteiso-C17) → Phosphatidylglycerol (14-methyl-hexadecanoyl, anteiso-C17) + phosphate  (cytosol)

74. anteisoheptadecanoyl-CDPdiacylglycerol-serine O-phosphatidyltransferase, EC 2.7.8.8
   CDP-1,2-dianteisoheptadecanoylglycerol (14-methyl-hexadecanoyl, anteiso-C17) + L-serine → CMP + H+ + Phosphatidylserine (14-methyl-hexadecanoyl, anteiso-C17)  (cytosol)

75. anteisoheptadecanoyl-phosphatidylserine decarboxylase, EC 4.1.1.65
   H+ + Phosphatidylserine (14-methyl-hexadecanoyl, anteiso-C17) → CO2 + Phosphatidylethanolamine (14-methyl-hexadecanoyl, anteiso-C17)  (cytosol)

76. anteisoheptadecanoyl-phosphatidic acid phosphatase, EC 3.1.3.4
   H2O + 1,2-dianteisoheptadecanoyl-sn-glycerol 3-phosphate (14-methyl-hexadecanoyl, anteiso-C17) → 1,2-Dianteisoheptadecanoyl-sn-glycerol + phosphate  (cytosol)

77. anteisoheptadecanoyl-UDP-glucosyltransferase (monoglucosyl)
   1,2-Dianteisoheptadecanoyl-sn-glycerol + UDPglucose ⇌ H+ + Monoglucosyl-1,2 dianteisoheptadecanoylglycerol + UDP  (cytosol)
   Genes: SEVCU120_RS08125

78. anteisoheptadecanoyl-UDP-glucosyltransferase (diglucosyl)
   Monoglucosyl-1,2 dianteisoheptadecanoylglycerol + UDPglucose ⇌ Diglucosyl-1,2 dianteisoheptadecanoylglycerol + H+ + UDP  (cytosol)
   Genes: SEVCU120_RS08125

79. anteisoheptadecanoyl-Diacylglycerol kinase, EC 2.7.1.107
   1,2-Dianteisoheptadecanoyl-sn-glycerol + ATP → ADP + H+ + 1,2-dianteisoheptadecanoyl-sn-glycerol 3-phosphate (14-methyl-hexadecanoyl, anteiso-C17)  (cytosol)
   Genes: WP_001830377.1 or SEVCU120_RS09985 or EQW00_RS06400

80. isotetradecanoyl-glycerol-3-phosphate O-acyltransferase, EC 2.3.1.15
   Glycerol 3-phosphate + H+ + fa1coa,Iso-C14:0 CoA Isotetradecanoyl-CoA → 1-isotetradecanoyl-sn-glycerol 3-phosphate (12-methyl-tridecanoyl, iso-C14) + CoA  (cytosol)
   Genes: plsY or (SEVCU120_RS09635 and SEVCU120_RS09030)

81. isotetradecanoyl-1-acylglycerol-3-phosphate O-acyltransferase, EC 2.3.1.51
   1-isotetradecanoyl-sn-glycerol 3-phosphate (12-methyl-tridecanoyl, iso-C14) + fa1coa,Iso-C14:0 CoA Isotetradecanoyl-CoA → CoA + H+ + 1,2-diisotetradecanoyl-sn-glycerol 3-phosphate (12-methyl-tridecanoyl, iso-C14)  (cytosol)
   Genes: SEVCU120_RS01385 or EQW00_RS05675

82. isotetradecanoyl-phosphatidate cytidylyltransferase, EC 2.7.7.41
   CTP + H+ + 1,2-diisotetradecanoyl-sn-glycerol 3-phosphate (12-methyl-tridecanoyl, iso-C14) → CDP-1,2-diisotetradecanoylglycerol (12-methyl-tridecanoyl, iso-C14) + Diphosphate  (cytosol)
   Genes: EQW00_RS07940 or SEVCU120_RS09185

83. isotetradecanoyl-CDPdiacylglycerolsn-glycerol-3-phosphate 3-phosphatidyltransferase, EC 2.7.8.5
   CDP-1,2-diisotetradecanoylglycerol (12-methyl-tridecanoyl, iso-C14) + Glycerol 3-phosphate → CMP + H+ + Phosphatidylglycerophosphate (12-methyltridecanoyl, iso-C14)  (cytosol)
   Genes: SEVCU120_RS09295 or pgsA

84. isopentadecanoyl-glycerol-3-phosphate O-acyltransferase, EC 2.3.1.15
   Glycerol 3-phosphate + H+ + fa3coa,Iso-C15:0 CoA Isopentadecanoyl-CoA → 1-isopentadecanoyl-sn-glycerol 3-phosphate (13-methyl-tetradecanoyl, iso-C15) + CoA  (cytosol)
   Genes: plsY or (SEVCU120_RS09635 and SEVCU120_RS09030)

85. isopentadecanoyl-1-acylglycerol-3-phosphate O-acyltransferase, EC 2.3.1.51
   1-isopentadecanoyl-sn-glycerol 3-phosphate (13-methyl-tetradecanoyl, iso-C15) + fa3coa,Iso-C15:0 CoA Isopentadecanoyl-CoA → CoA + H+ + 1,2-diisopentadecanoyl-sn-glycerol 3-phosphate (13-methyl-tetradecanoyl, iso-C15)  (cytosol)
   Genes: SEVCU120_RS01385 or EQW00_RS05675

86. isopentadecanoyl-phosphatidate cytidylyltransferase, EC 2.7.7.41
   CTP + H+ + 1,2-diisopentadecanoyl-sn-glycerol 3-phosphate (13-methyl-tetradecanoyl, iso-C15) → CDP-1,2-diisopentadecanoylglycerol (13-methyl-tetradecanoyl, iso-C15) + Diphosphate  (cytosol)
   Genes: SEVCU120_RS09185 or EQW00_RS07940

87. isopentadecanoyl-CDPdiacylglycerolsn-glycerol-3-phosphate 3-phosphatidyltransferase, EC 2.7.8.5
   CDP-1,2-diisopentadecanoylglycerol (13-methyl-tetradecanoyl, iso-C15) + Glycerol 3-phosphate → CMP + H+ + Phosphatidylglycerophosphate (13-methyltetradecanoyl, iso-C15)  (cytosol)
   Genes: pgsA or SEVCU120_RS09295

88. isohexadecanoyl-glycerol-3-phosphate O-acyltransferase, EC 2.3.1.15
   Glycerol 3-phosphate + H+ + fa6coa,Iso-C16:0 CoA Isohexadecanoyl-CoA → 1-isohexadecanoyl-sn-glycerol 3-phosphate (14-methyl-pentadecanoyl, iso-C16) + CoA  (cytosol)
   Genes: plsY or (SEVCU120_RS09030 and SEVCU120_RS09635)

89. isohexadecanoyl-1-acylglycerol-3-phosphate O-acyltransferase, EC 2.3.1.51
   1-isohexadecanoyl-sn-glycerol 3-phosphate (14-methyl-pentadecanoyl, iso-C16) + fa6coa,Iso-C16:0 CoA Isohexadecanoyl-CoA → CoA + H+ + 1,2-diisohexadecanoyl-sn-glycerol 3-phosphate (14-methyl-pentadecanoyl, iso-C16)  (cytosol)
   Genes: EQW00_RS05675 or SEVCU120_RS01385